KBase model GCF_000816845.1: One carbon pool by folate
Organism: Rhizobium gallicum bv. gallicum R602sp
8 reactions and 8 genes.
The model file names no subsystems; reactions are grouped by the subsystem or pathway that their identifiers have in BiGG, VMH, KEGG or MetaCyc, so a group may be only a fragment of its pathway.

- NADP + 5-Methyltetrahydrofolate <=> NADPH + H+ + 5-10-Methylenetetrahydrofolate in the cytosol. 5-methyltetrahydrofolate:NADP+ oxidoreductase (EC 1.5.1.20), encoded by RGR602_RS12450.
- NADP + 5-10-Methylenetetrahydrofolate <=> NADPH + 5-10-Methenyltetrahydrofolate in the cytosol. 5,10-methylenetetrahydrofolate:NADP+ oxidoreductase (EC 1.5.1.5), encoded by RGR602_RS03720.
- H2O + 5-10-Methenyltetrahydrofolate <=> H+ + 10-Formyltetrahydrofolate in the cytosol. 5,10-Methenyltetrahydrofolate 5-hydrolase(decyclizing) (EC 3.5.4.9), encoded by RGR602_RS13375 or RGR602_RS03720.
- ATP + Formate + Tetrahydrofolate <=> ADP + Phosphate + 10-Formyltetrahydrofolate in the cytosol. Formate:tetrahydrofolate ligase (ADP-forming) (EC 6.3.4.3), encoded by RGR602_RS13375.
- NAD + 5-Methyltetrahydrofolate <=> NADH + H+ + 5-10-Methylenetetrahydrofolate in the cytosol. 5-methyltetrahydrofolate:NAD+ oxidoreductase (EC 1.5.1.20), encoded by RGR602_RS12450.
- ATP + 5-Formyltetrahydrofolate => ADP + Phosphate + 5-10-Methenyltetrahydrofolate in the cytosol. 5-Formyltetrahydrofolate cyclo-ligase (ADP-forming) (EC 6.3.3.2), encoded by RGR602_RS16780.
- NADP + Tetrahydrofolate <=> NADPH + H+ + Dihydrofolate in the cytosol. 5,6,7,8-Tetrahydrofolate:NADP+ oxidoreductase (EC 1.5.1.3), encoded by RGR602_RS06750 or (RGR602_RS02925 and RGR602_RS12090 and RGR602_RS10960).
- NADP + Dihydrofolate <=> NADPH + H+ + Folate in the cytosol. Dihydrofolate:NADP+ oxidoreductase (EC 1.5.1.3), encoded by RGR602_RS06750 or (RGR602_RS02925 and RGR602_RS12090 and RGR602_RS10960).